Naphthalene degradation - Bordetella bronchiseptica MO149
KEGG pathway bbm00626
Organism: Bordetella bronchiseptica MO149 (Prokaryotes > Bacteria > Betaproteobacteria > Bordetella)
Genes are placed on KEGG's reference pathway by orthology. The organism may not use every step.
Class: Metabolism > Xenobiotics biodegradation and metabolism

Reactions
Naphthalene => cis-1,2-Dihydronaphthalene-1,2-diol. Naphthalene + Oxygen + NADH + H+ <=> cis-1,2-Dihydronaphthalene-1,2-diol + NAD+ (R02968, EC 1.14.12.12). Catalysed by naphthalene 1,2-dioxygenase ferredoxin component: ndoA (BN115_1540).
Salicylate => 2,5-Dihydroxybenzoate. Salicylate + NADH + Oxygen + H+ <=> 2,5-Dihydroxybenzoate + NAD+ + H2O (R07709, EC 1.14.13.172). Catalysed by naphthalene 1,2-dioxygenase ferredoxin component: ndoA.
Salicylate => 2,5-Dihydroxybenzoate. Salicylate + NADPH + Oxygen + H+ <=> 2,5-Dihydroxybenzoate + NADP+ + H2O (R07710, EC 1.14.13.172). Catalysed by naphthalene 1,2-dioxygenase ferredoxin component: ndoA.
1-Methylnaphthalene => cis-1,2-Dihydroxy-1,2-dihydro-8-methylnaphthalene. 1-Methylnaphthalene + Oxygen + NADH + H+ <=> cis-1,2-Dihydroxy-1,2-dihydro-8-methylnaphthalene + NAD+ (R06909, EC 1.14.12.12). Catalysed by naphthalene 1,2-dioxygenase ferredoxin component: ndoA.
1-Hydroxymethylnaphthalene => 1-Naphthaldehyde. 1-Hydroxymethylnaphthalene + NAD+ <=> 1-Naphthaldehyde + NADH + H+ (R06917, EC 1.1.1.1). Catalysed by S-(hydroxymethyl)glutathione dehydrogenase / alcohol dehydrogenase: adhI (BN115_4507).
(2-Naphthyl)methanol => 2-Naphthaldehyde. (2-Naphthyl)methanol + NAD+ <=> 2-Naphthaldehyde + NADH + H+ (R06927, EC 1.1.1.1). Catalysed by S-(hydroxymethyl)glutathione dehydrogenase / alcohol dehydrogenase: adhI.
(2-Naphthyl)methanol => cis-1,2-Dihydroxy-1,2-dihydro-7-hydroxymethylnaphthalene. (2-Naphthyl)methanol + Oxygen + NADH + H+ <=> cis-1,2-Dihydroxy-1,2-dihydro-7-hydroxymethylnaphthalene + NAD+ (R06930, EC 1.14.12.12). Catalysed by naphthalene 1,2-dioxygenase ferredoxin component: ndoA.
2-Methylnaphthalene => cis-1,2-Dihydroxy-1,2-dihydro-7-methylnaphthalene. 2-Methylnaphthalene + Oxygen + NADH + H+ <=> cis-1,2-Dihydroxy-1,2-dihydro-7-methylnaphthalene + NAD+ (R06937, EC 1.14.12.12). Catalysed by naphthalene 1,2-dioxygenase ferredoxin component: ndoA.
